A KEGG organism pathway
Organism: Chenopodium album (lamb's quarters)
Derived from the reference map by orthology, which does not show that the pathway is active here.
Only part of this genome's gene assignments is listed here.

Reaction sequence 1 (genes listed for only part of it)
Step 1: L-Aspartate => 4-Phospho-L-aspartate. ATP + L-Aspartate <=> ADP + 4-Phospho-L-aspartate (R00480, EC 2.7.2.4). Catalysed by bifunctional aspartokinase / homoserine dehydrogenase 1: LOC145562640 (145562640), LOC145608027 (145608027), LOC145631684 (145631684).
Step 2: 4-Phospho-L-aspartate => L-Aspartate 4-semialdehyde. Reaction R02291.
Step 3: L-Aspartate 4-semialdehyde => (2S,4S)-4-Hydroxy-2,3,4,5-tetrahydrodipicolinate. Reaction R10147.
Step 4: (2S,4S)-4-Hydroxy-2,3,4,5-tetrahydrodipicolinate => 2,3,4,5-Tetrahydrodipicolinate. 2,3,4,5-Tetrahydrodipicolinate + NAD+ + H2O <=> (2S,4S)-4-Hydroxy-2,3,4,5-tetrahydrodipicolinate + NADH + H+ (R04198, EC 1.17.1.8). Catalysed by 4-hydroxy-tetrahydrodipicolinate reductase: LOC145564603 (145564603), LOC145590655 (145590655), LOC145598456 (145598456), LOC145609666 (145609666), LOC145629922 (145629922). Alternatively: 2,3,4,5-Tetrahydrodipicolinate + NADP+ + H2O <=> (2S,4S)-4-Hydroxy-2,3,4,5-tetrahydrodipicolinate + NADPH + H+ (R04199, EC 1.17.1.8). Catalysed by 4-hydroxy-tetrahydrodipicolinate reductase: LOC145564603, LOC145590655, LOC145598456, LOC145609666, LOC145629922.
Step 5: 2,3,4,5-Tetrahydrodipicolinate => LL-2,6-Diaminoheptanedioate. LL-2,6-Diaminoheptanedioate + 2-Oxoglutarate <=> 2,3,4,5-Tetrahydrodipicolinate + L-Glutamate + H2O (R07613, EC 2.6.1.83). Catalysed by LL-diaminopimelate aminotransferase: LOC145630609 (145630609).
Step 6: LL-2,6-Diaminoheptanedioate <=> meso-2,6-Diaminoheptanedioate (R02735, EC 5.1.1.7). Catalysed by diaminopimelate epimerase: LOC145563825 (145563825), LOC145586051 (145586051), LOC145595500 (145595500), LOC145641678 (145641678).
Step 7: meso-2,6-Diaminoheptanedioate => L-Lysine. Reaction R00451.

Reaction sequence 2 (genes listed for only part of it)
Step 1: L-Aspartate => 4-Phospho-L-aspartate. Reaction R00480 (LOC145562640, LOC145608027, LOC145631684), as in step 1 of reaction sequence 1.
Step 2: 4-Phospho-L-aspartate => L-Aspartate 4-semialdehyde. Reaction R02291.
Step 3: L-Aspartate 4-semialdehyde => L-Homoserine. L-Homoserine + NAD+ <=> L-Aspartate 4-semialdehyde + NADH + H+ (R01773, EC 1.1.1.3). Catalysed by bifunctional aspartokinase / homoserine dehydrogenase 1: LOC145562640, LOC145608027, LOC145631684. Alternatively: L-Homoserine + NADP+ <=> L-Aspartate 4-semialdehyde + NADPH + H+ (R01775, EC 1.1.1.3). Catalysed by bifunctional aspartokinase / homoserine dehydrogenase 1: LOC145562640, LOC145608027, LOC145631684.
Step 4: L-Homoserine => O-Succinyl-L-homoserine. Reaction R01777.
Step 5: O-Succinyl-L-homoserine => L-Cystathionine. Reaction R03260.
Step 6: From the product of step 3: L-Homoserine => O-Phospho-L-homoserine. Reaction R01771.
Step 7: O-Phospho-L-homoserine => L-Cystathionine. Reaction R13363.
Step 8: L-Cystathionine => L-Homocysteine. L-Cystathionine + H2O <=> L-Homocysteine + Ammonia + Pyruvate (R01286, EC 4.4.1.13). Catalysed by cysteine-S-conjugate beta-lyase: LOC145583276 (145583276), LOC145607740 (145607740), LOC145632313 (145632313).
Step 9: L-Homocysteine => L-Methionine. 5-Methyltetrahydropteroyltri-L-glutamate + L-Homocysteine <=> Tetrahydropteroyltri-L-glutamate + L-Methionine (R04405, EC 2.1.1.14). Catalysed by 5-methyltetrahydropteroyltriglutamate--homocysteine methyltransferase: LOC145567548 (145567548), LOC145570109 (145570109), LOC145597247 (145597247), LOC145597569 (145597569), LOC145618561 (145618561), LOC145624684 (145624684).

Reaction sequence 3 (genes listed for only part of it)
Step 1: L-Glutamate => N-Acetyl-L-glutamate. Reaction R00259.
Step 2: N-Acetyl-L-glutamate => N-Acetyl-L-glutamate 5-phosphate. ATP + N-Acetyl-L-glutamate <=> ADP + N-Acetyl-L-glutamate 5-phosphate (R02649, EC 2.7.2.8). Catalysed by acetylglutamate kinase: LOC145586780 (145586780).
Step 3: N-Acetyl-L-glutamate 5-phosphate => N-Acetyl-L-glutamate 5-semialdehyde. N-Acetyl-L-glutamate 5-semialdehyde + Orthophosphate + NADP+ <=> N-Acetyl-L-glutamate 5-phosphate + NADPH + H+ (R03443, EC 1.2.1.38). Catalysed by N-acetyl-gamma-glutamyl-phosphate reductase: LOC145582187 (145582187), LOC145609461 (145609461), LOC145630770 (145630770).
Step 4: N-Acetyl-L-glutamate 5-semialdehyde => N-Acetylornithine. Reaction R02283.
Step 5: N-Acetylornithine => L-Ornithine. N-Acetylornithine + H2O <=> Acetate + L-Ornithine (R00669, EC 3.5.1.16). Catalysed by acetylornithine deacetylase: LOC145593876 (145593876).

Reaction sequence 4 (genes listed for only part of it)
Step 1: 3-Phospho-D-glycerate <=> 3-Phosphonooxypyruvate. 3-Phospho-D-glycerate + NAD+ <=> 3-Phosphonooxypyruvate + NADH + H+ (R01513, EC 1.1.1.95). Catalysed by D-3-phosphoglycerate dehydrogenase / 2-oxoglutarate reductase: LOC145589920 (145589920).
Step 2: 3-Phosphonooxypyruvate <=> O-Phospho-L-serine. Reaction R04173.
Step 3: O-Phospho-L-serine => L-Serine. O-Phospho-L-serine + H2O <=> L-Serine + Orthophosphate (R00582, EC 3.1.3.3). Catalysed by phosphoserine phosphatase: LOC145568508 (145568508), LOC145597965 (145597965), LOC145601165 (145601165), LOC145601198 (145601198), LOC145601214 (145601214).

Reaction sequence 5 (genes listed for only part of it)
Step 1: Oxaloacetate + Acetyl-CoA => Citrate. Reaction R00351.
Step 2: Citrate => Isocitrate. Citrate <=> cis-Aconitate + H2O (R01325, EC 4.2.1.3). Catalysed by aconitate hydratase: LOC145570535 (145570535), LOC145570537 (145570537), LOC145616537 (145616537), LOC145617779 (145617779), LOC145623844 (145623844), LOC145623846 (145623846). Then: Isocitrate <=> cis-Aconitate + H2O (R01900, EC 4.2.1.3). Catalysed by aconitate hydratase: LOC145570535, LOC145570537, LOC145616537, LOC145617779, LOC145623844, LOC145623846. Alternatively: Citrate <=> Isocitrate (R01324, EC 4.2.1.3). Catalysed by aconitate hydratase: LOC145570535, LOC145570537, LOC145616537, LOC145617779, LOC145623844, LOC145623846.
Step 3: Isocitrate => 2-Oxoglutarate. Isocitrate + NAD+ <=> 2-Oxoglutarate + CO2 + NADH + H+ (R00709, EC 1.1.1.41). Catalysed by isocitrate dehydrogenase (NAD+): LOC145559148 (145559148), LOC145562483 (145562483), LOC145570514 (145570514), LOC145588410 (145588410), LOC145601121 (145601121), LOC145617209 (145617209), LOC145619190 (145619190), LOC145623901 (145623901), LOC145642652 (145642652).

Reaction sequence 6 (genes listed for only part of it)
Step 1: L-Glutamate => L-Glutamyl 5-phosphate. ATP + L-Glutamate <=> ADP + L-Glutamyl 5-phosphate (R00239, EC 2.7.2.11). Catalysed by delta-1-pyrroline-5-carboxylate synthetase: LOC145591192 (145591192), LOC145595104 (145595104).
Step 2: L-Glutamyl 5-phosphate => L-Glutamate 5-semialdehyde. L-Glutamate 5-semialdehyde + Orthophosphate + NADP+ <=> L-Glutamyl 5-phosphate + NADPH + H+ (R03313, EC 1.2.1.41). Catalysed by delta-1-pyrroline-5-carboxylate synthetase: LOC145591192, LOC145595104.
Step 3: L-Glutamate 5-semialdehyde => (S)-1-Pyrroline-5-carboxylate. L-Glutamate 5-semialdehyde <=> (S)-1-Pyrroline-5-carboxylate + H2O (R03314). Non-enzymatic.
Step 4: (S)-1-Pyrroline-5-carboxylate => L-Proline. Reaction R01251.

Further reactions
* N-Acetyl-L-citrulline => L-Citrulline. N-Acetyl-L-citrulline + H2O <=> Acetate + L-Citrulline (R09107, EC 3.5.1.16). Catalysed by acetylornithine deacetylase: LOC145593876.
* L-Citrulline + L-Aspartate => N-(L-Arginino)succinate. ATP + L-Citrulline + L-Aspartate <=> AMP + Diphosphate + N-(L-Arginino)succinate (R01954, EC 6.3.4.5). Catalysed by argininosuccinate synthase: LOC145592989 (145592989), LOC145594579 (145594579), LOC145642118 (145642118).
* Phosphoenolpyruvate + D-Erythrose 4-phosphate => 2-Dehydro-3-deoxy-D-arabino-heptonate 7-phosphate. Phosphoenolpyruvate + D-Erythrose 4-phosphate + H2O <=> 2-Dehydro-3-deoxy-D-arabino-heptonate 7-phosphate + Orthophosphate (R01826, EC 2.5.1.54). Catalysed by 3-deoxy-7-phosphoheptulonate synthase: LOC145613323 (145613323).
* 2-Dehydro-3-deoxy-D-arabino-heptonate 7-phosphate => 3-Dehydroquinate. 2-Dehydro-3-deoxy-D-arabino-heptonate 7-phosphate <=> 3-Dehydroquinate + Orthophosphate (R03083, EC 4.2.3.4). Catalysed by 3-dehydroquinate synthase: LOC145562137 (145562137), LOC145601292 (145601292), LOC145624649 (145624649).
* Glycerone phosphate <=> D-Glyceraldehyde 3-phosphate. D-Glyceraldehyde 3-phosphate <=> Glycerone phosphate (R01015, EC 5.3.1.1). Catalysed by triosephosphate isomerase (TIM): LOC145559049 (145559049), LOC145571595 (145571595), LOC145590022 (145590022), LOC145591223 (145591223), LOC145595152 (145595152), LOC145616560 (145616560), LOC145620291 (145620291), LOC145620328 (145620328), LOC145642342 (145642342).
* 3-Phospho-D-glycerate <=> 2-Phospho-D-glycerate. 2-Phospho-D-glycerate <=> 3-Phospho-D-glycerate (R01518, EC 5.4.2.11). Catalysed by 2,3-bisphosphoglycerate-dependent phosphoglycerate mutase: LOC145585277 (145585277), LOC145615132 (145615132), LOC145638142 (145638142).
* Phosphoenolpyruvate => Pyruvate. ATP + Pyruvate <=> ADP + Phosphoenolpyruvate (R00200, EC 2.7.1.40). Catalysed by pyruvate kinase: LOC145558154 (145558154), LOC145564378 (145564378), LOC145567152 (145567152), LOC145567893 (145567893), LOC145582462 (145582462), LOC145589304 (145589304), LOC145593846 (145593846), LOC145597866 (145597866), LOC145599370 (145599370), LOC145603589 (145603589), LOC145604153 (145604153), LOC145606693 (145606693), LOC145607928 (145607928), LOC145608570 (145608570), LOC145616593 (145616593), LOC145621545 (145621545), LOC145623820 (145623820), LOC145629135 (145629135), LOC145631575 (145631575), LOC145632316 (145632316).
* L-Threonine => 2-Oxobutanoate. L-Threonine <=> 2-Oxobutanoate + Ammonia (R00996, EC 4.3.1.19). Catalysed by threonine dehydratase: LOC145570524 (145570524), LOC145618640 (145618640), LOC145623834 (145623834).
* L-Methionine => S-Adenosyl-L-methionine. Orthophosphate + Diphosphate + S-Adenosyl-L-methionine <=> ATP + L-Methionine + H2O (R00177, EC 2.5.1.6). Catalysed by S-adenosylmethionine synthetase: LOC145567049 (145567049), LOC145597400 (145597400), LOC145605438 (145605438), LOC145628648 (145628648).
* D-Fructose 1,6-bisphosphate <=> D-Glyceraldehyde 3-phosphate. D-Fructose 1,6-bisphosphate <=> Glycerone phosphate + D-Glyceraldehyde 3-phosphate (R01068, EC 4.1.2.13). Catalysed by fructose-bisphosphate aldolase, class I: LOC145558892 (145558892), LOC145570570 (145570570), LOC145572512 (145572512), LOC145576108 (145576108), LOC145589888 (145589888), LOC145603606 (145603606), LOC145603761 (145603761), LOC145618672 (145618672), LOC145618695 (145618695), LOC145619250 (145619250), LOC145623792 (145623792), LOC145623805 (145623805), LOC145626455 (145626455), LOC145629506 (145629506).
* Phenylpyruvate => L-Phenylalanine. L-Phenylalanine + 2-Oxoglutarate <=> Phenylpyruvate + L-Glutamate (R00694, EC 2.6.1.1, 2.6.1.9). Catalysed by histidinol-phosphate aminotransferase: LOC145585879 (145585879), LOC145614631 (145614631), LOC145638690 (145638690); aspartate aminotransferase, mitochondrial: LOC145559873 (145559873), LOC145587803 (145587803), LOC145620798 (145620798).
* 3-(4-Hydroxyphenyl)pyruvate => L-Tyrosine. L-Tyrosine + 2-Oxoglutarate <=> 3-(4-Hydroxyphenyl)pyruvate + L-Glutamate (R00734, EC 2.6.1.1, 2.6.1.9). Catalysed by histidinol-phosphate aminotransferase: LOC145585879, LOC145614631, LOC145638690; aspartate aminotransferase, mitochondrial: LOC145559873, LOC145587803, LOC145620798.
* O-Acetyl-L-serine + Hydrogen sulfide => L-Cysteine. O-Acetyl-L-serine + Hydrogen sulfide <=> L-Cysteine + Acetate (R00897, EC 2.5.1.47). Catalysed by L-3-cyanoalanine synthase/ cysteine synthase: LOC145586808 (145586808), LOC145613150 (145613150), LOC145639587 (145639587).
* N-(5'-Phospho-D-1'-ribulosylformimino)-5-amino-1-(5''-phospho-D-ribosyl)-4-imidazolecarboxamide => D-erythro-1-(Imidazol-4-yl)glycerol 3-phosphate. N-(5'-Phospho-D-1'-ribulosylformimino)-5-amino-1-(5''-phospho-D-ribosyl)-4-imidazolecarboxamide + L-Glutamine <=> D-erythro-1-(Imidazol-4-yl)glycerol 3-phosphate + 1-(5'-Phosphoribosyl)-5-amino-4-imidazolecarboxamide + L-Glutamate (R04558, EC 4.3.2.10). Catalysed by imidazole glycerol-phosphate synthase: LOC145586438 (145586438), LOC145613216 (145613216), LOC145638078 (145638078).
* 3-(Imidazol-4-yl)-2-oxopropyl phosphate => L-Histidinol phosphate. L-Histidinol phosphate + 2-Oxoglutarate <=> 3-(Imidazol-4-yl)-2-oxopropyl phosphate + L-Glutamate (R03243, EC 2.6.1.9). Catalysed by histidinol-phosphate aminotransferase: LOC145585879, LOC145614631, LOC145638690.
* L-Aspartate <=> Oxaloacetate. L-Aspartate + 2-Oxoglutarate <=> Oxaloacetate + L-Glutamate (R00355, EC 2.6.1.1). Catalysed by aspartate aminotransferase, mitochondrial: LOC145559873, LOC145587803, LOC145620798.
* L-Serine => Pyruvate. L-Serine <=> Pyruvate + Ammonia (R00220, EC 4.3.1.19). Catalysed by threonine dehydratase: LOC145570524, LOC145618640, LOC145623834.
* O-Acetyl-L-serine => S-Sulfo-L-cysteine. O-Acetyl-L-serine + Thiosulfate <=> S-Sulfo-L-cysteine + Acetate (R03132, EC 2.5.1.144). Catalysed by S-sulfo-L-cysteine synthase (O-acetyl-L-serine-dependent): LOC145568889 (145568889), LOC145597660 (145597660), LOC145599492 (145599492).

Other genes on the map
* LOC145562710 (145562710): glutamate synthase (NADH) [K00264; EC 1.4.1.14]
* LOC145606593 (145606593): glutamate synthase (NADH) [K00264; EC 1.4.1.14]
* LOC145631608 (145631608): glutamate synthase (NADH) [K00264; EC 1.4.1.14]

Name of this pathway: Biosynthesis of amino acids - Chenopodium album (lamb's quarters)
KEGG pathway calb01230
Class: Pathway map

Modules complete in this genome
* Isoleucine biosynthesis, threonine => 2-oxobutanoate => isoleucine (M00570)
